Cardiolipin Biosynthesis CL(i-15:0/i-18:0/i-24:0/i-24:0) (PW551670)

Organism: Mus musculus
Category: Metabolic
Propagated by homology from PW485467

Summary:
Cardiolipin (CL) is an important component of the inner mitochondrial membrane where it constitutes about 20% of the total lipid composition. It is essential for the optimal function of numerous enzymes that are involved in mitochondrial energy metabolism (Wikipedia). Cardiolipin biosynthesis occurs mainly in the mitochondria, but there also exists an alternative synthesis route for CDP-diacylglycerol that takes place in the endoplasmic reticulum. This second route may supplement this pathway. All membrane-localized enzymes are coloured dark green in the image. First, dihydroxyacetone phosphate (or glycerone phosphate) from glycolysis is used by the cytosolic enzyme glycerol-3-phosphate dehydrogenase [NAD(+)] to synthesize sn-glycerol 3-phosphate. Second, the mitochondrial outer membrane enzyme glycerol-3-phosphate acyltransferase esterifies an acyl-group to the sn-1 position of sn-glycerol 3-phosphate to form 1-acyl-sn-glycerol 3-phosphate (lysophosphatidic acid or LPA). Third, the enzyme 1-acyl-sn-glycerol-3-phosphate acyltransferase converts LPA into phosphatidic acid (PA or 1,2-diacyl-sn-glycerol 3-phosphate) by esterifying an acyl-group to the sn-2 position of the glycerol backbone. PA is then transferred to the inner mitochondrial membrane to continue cardiolipin synthesis. Fourth, magnesium-dependent phosphatidate cytidylyltransferase catalyzes the conversion of PA into CDP-diacylglycerol. Fifth, CDP-diacylglycerol--glycerol-3-phosphate 3-phosphatidyltransferase synthesizes phosphatidylglycerophosphate (PGP). Sixth, phosphatidylglycerophosphatase and protein-tyrosine phosphatase dephosphorylates PGP to form phosphatidylglycerol (PG). Last, cardiolipin synthase catalyzes the synthesis of cardiolipin by transferring a phosphatidyl group from a second CDP-diacylglycerol to PG. It requires a divalent metal cation cofactor.

Reactions among these elements:
1. Dihydroxyacetone phosphate + NADH => Glycerol 3-phosphate + NAD; enzyme: Glycerol-3-phosphate dehydrogenase [NAD(+)], cytoplasmic (Gpd1)
2. Isopentadecanoyl-CoA + Glycerol 3-phosphate => Coenzyme A + LysoPA(i-15:0/0:0); enzyme: Glycerol-3-phosphate acyltransferase

Proteins:
Glycerol-3-phosphate dehydrogenase [NAD(+)], cytoplasmic (Gpd1, P13707); Glycerol-3-phosphate dehydrogenase [NAD(+)], cytoplasmic (Gpd1, Q5DTS5); 1-Acyl-sn-glycerol-3-phosphate acyltransferase epsilon (Agpat5, Q9D1E8); 1-acyl-sn-glycerol-3-phosphate acyltransferase epsilon (Agpat5, Q8CGN6); Phosphatidate cytidylyltransferase 2 (Cds2, Q99L43); Phosphatidate cytidylyltransferase 2 (Cds2, Q6NSU1); CDP-diacylglycerol--glycerol-3-phosphate 3-phosphatidyltransferase, mitochondrial (Pgs1, Q8BHF7); CDP-diacylglycerol--glycerol-3-phosphate 3-phosphatidyltransferase, mitochondrial (Pgs1, Q8R4R7); Phosphatidylglycerophosphatase and protein-tyrosine phosphatase 1 (Ptpmt1, Q66GT5); Phosphatidylglycerophosphatase and protein-tyrosine phosphatase 1 (Ptpmt1, Q9D622); Glycerol-3-phosphate acyltransferase; Cardiolipin synthase

Genes in the diagram:
Gpam, Crls1

Metabolites:
CDP-DG(i-15:0/i-18:0); CDP-DG(i-24:0/i-24:0); Coenzyme A; Cytidine monophosphate; Cytidine triphosphate; Dihydroxyacetone phosphate; Glycerol 3-phosphate; Hydrogen Ion; Isooctadecanoyl-CoA; Isopentadecanoyl-CoA; LysoPA(i-15:0/0:0); NAD; NADH; PG(16:0/16:0); Phosphate; Pyrophosphate; Water